A KEGG organism pathway
Organism: Alteromonas mediterranea DE1 (Prokaryotes > Bacteria > other Gammaproteobacteria > Alteromonas)
Genes are placed on KEGG's reference pathway by orthology. The organism may not use every step.

Reaction sequence 1
(1) L-Glutamate => gamma-L-Glutamyl-L-cysteine. ATP + L-Glutamate + L-Cysteine <=> ADP + Orthophosphate + gamma-L-Glutamyl-L-cysteine (R00894, EC 6.3.2.2). Catalysed by glutamate---cysteine ligase: amad1_06355.
(2) gamma-L-Glutamyl-L-cysteine => Glutathione. ATP + gamma-L-Glutamyl-L-cysteine + Glycine <=> ADP + Orthophosphate + Glutathione (R00497, EC 6.3.2.3). Catalysed by glutathione synthase: amad1_15265.

Further reactions
5-Oxoproline => L-Glutamate. ATP + 5-Oxoproline + 2 H2O <=> ADP + Orthophosphate + L-Glutamate (R00251, EC 3.5.2.9). Catalysed by 5-oxoprolinase (ATP-hydrolysing) subunit A: amad1_11605.
NADPH + Glutathione disulfide => NADP+ + Glutathione. 2 Glutathione + NADP+ <=> Glutathione disulfide + NADPH + H+ (R00115, EC 1.8.1.7). Catalysed by glutathione reductase (NADPH): amad1_18160.
Glutathione => Glutathione disulfide. Hydrogen peroxide + 2 Glutathione <=> Glutathione disulfide + 2 H2O (R00274, EC 1.11.1.9). Catalysed by glutathione peroxidase: amad1_10430, amad1_11440.
Glutathione => Cys-Gly + L-Glutamate. Glutathione + H2O <=> Cys-Gly + L-Glutamate (R00494, EC 3.4.19.13). Catalysed by gamma-glutamyltranspeptidase / glutathione hydrolase: amad1_02165, amad1_02690, amad1_11420.
Cys-Gly => Glycine + L-Cysteine. Cys-Gly + H2O <=> L-Cysteine + Glycine (R00899, EC 3.4.11.2). Catalysed by aminopeptidase N: pepN (amad1_10715).
Glutathione + L-Amino acid => (5-L-Glutamyl)-L-amino acid + Cys-Gly. Glutathione + L-Amino acid <=> Cys-Gly + (5-L-Glutamyl)-L-amino acid (R01262, EC 2.3.2.2). Catalysed by gamma-glutamyltranspeptidase / glutathione hydrolase: amad1_02165, amad1_02690, amad1_11420.
RX + Glutathione => R-S-Glutathione. RX + Glutathione <=> Halide + R-S-Glutathione (R03522, EC 2.5.1.18). Catalysed by glutathione S-transferase: amad1_00950, amad1_15330, amad1_15820, amad1_18720, amad1_20410.
R-S-Glutathione => R-S-Cysteinylglycine + L-Glutamate. R-S-Glutathione + H2O <=> R-S-Cysteinylglycine + L-Glutamate (R03916, EC 2.3.2.2). Catalysed by gamma-glutamyltranspeptidase / glutathione hydrolase: amad1_02165, amad1_02690, amad1_11420.
R-S-Cysteinylglycine => S-Substituted L-cysteine + Glycine. R-S-Cysteinylglycine + H2O <=> S-Substituted L-cysteine + Glycine (R04951, EC 3.4.11.2). Catalysed by aminopeptidase N: pepN.
Glutathione => Glutathione disulfide. 2 Glutathione + ROOH <=> Glutathione disulfide + H2O + ROH (R12578, EC 1.11.1.27). Catalysed by glutathione-dependent peroxiredoxin: amad1_15195; glutaredoxin/glutathione-dependent peroxiredoxin: amad1_00740.
NADP+ => NADPH. Isocitrate + NADP+ <=> 2-Oxoglutarate + CO2 + NADPH + H+ (R00267, EC 1.1.1.42). Catalysed by isocitrate dehydrogenase: amad1_09645.
NADP+ => NADPH. 6-Phospho-D-gluconate + NADP+ <=> D-Ribulose 5-phosphate + CO2 + NADPH + H+ (R01528, EC 1.1.1.44). Catalysed by 6-phosphogluconate dehydrogenase: amad1_12120.
NADP+ => NADPH. beta-D-Glucose 6-phosphate + NADP+ <=> D-Glucono-1,5-lactone 6-phosphate + NADPH + H+ (R02736, EC 1.1.1.363, 1.1.1.49). Catalysed by glucose-6-phosphate 1-dehydrogenase: amad1_12170, amad1_12245, amad1_20330.

Other genes on the map
amad1_16000: multifunctional aminopeptidase
amad1_16445: multifunctional aminopeptidase
amad1_18380: aminopeptidase

This pathway is Glutathione metabolism - Alteromonas mediterranea DE1.
KEGG pathway amaa00480
Class: Metabolism > Metabolism of other amino acids

Modules complete in this genome
Glutathione biosynthesis, glutamate => glutathione (M00118)
